AGORA2 Clostridium perfringens B str ATCC 3626: Xylene degradation
Organism: Clostridium perfringens B str ATCC 3626
3 reactions and 3 genes.

reaction | equation | compartment | EC | gene rule | PMID
2-Hydroxy-3-carboxy-6-oxo-7-methylocta-2,4-dienoate carboxy-lyase | 2-Hydroxy-3-carboxy-6-oxo-7-methylocta-2,4-dienoate + H+ <-> 2-Hydroxy-6-oxo-7-methylocta-2,4-dienoate + CO2 | cytosol | - | WP_003458563.1 or WP_003458011.1 | -
2-Hydroxy-6-oxo-7-methylocta-2,4-dienoate acylhydrolase | 2-Hydroxy-6-oxo-7-methylocta-2,4-dienoate + H2O <-> H+ + Isobutyrate, 2-Methylpropanoate + 2-Oxopent-4-enoate | cytosol | - | AC1_RS05125 | -
2-hydroxymuconic semi-aldehyde (m-xylene) | Acetate + H+ + 2-Oxopent-4-enoate <-> 2-Hydroxy-6-oxo-hept-2,4-dienoate + H2O | cytosol | - | AC1_RS05125 | -